Path2Models BMID000000141219: Zeatin biosynthesis
Organism: Staphylococcus aureus (strain Mu3 / ATCC 700698)
1 reaction and 1 gene.
The model assigns no subsystems; reactions are grouped by the KEGG pathway of their KEGG reaction, so a group may be only a fragment of its pathway. Arrows are two-way because the pipeline did not curate directions.

1. delta2-isopentenyl-diphosphate:tRNA isopentenyltransferase (MNXR59223_i), EC 2.5.1.75, 2.5.1.8
   Dimethylallyl diphosphate + polynucleotide <-> diphosphate(3-) + tRNA containing 6-isopentenyladenosine  (intracellular)
   Genes: SAHV_1293